One subsystem of AGORA 1.03 Escherichia hermannii NBRC 105704, a genome-scale metabolic model of Escherichia hermannii NBRC 105704: 25 reactions and 31 genes.

- L-homoserine + Succinyl-CoA => Coenzyme A + O-Succinyl-L-homoserine in the cytosol. homoserine O-succinyltransferase (EC 2.3.1.46), encoded by 1115512.3.peg.4181.
- L-cysteine + O-Succinyl-L-homoserine <=> L-cystathionine + proton + Succinate in the cytosol. O-succinylhomoserine lyase reversible, encoded by 1115512.3.peg.2790.
- L-cystathionine + Water => L-homocysteine + Ammonium + pyruvate in the cytosol. cystathionine b-lyase (EC 4.4.1.8), encoded by 1115512.3.peg.2190 or 1115512.3.peg.3779.
- S-Adenosyl-L-homocysteine + Water <=> Adenosine + L-homocysteine in the cytosol. Adenosylhomocysteinase, encoded by g.24323.CDS.1989.
- S-Adenosyl-L-methionine + L-homocysteine => S-Adenosyl-L-homocysteine + proton + L-methionine in the cytosol. homocysteine S-methyltransferase (EC 2.1.1, 2.1.1.10), encoded by 1115512.3.peg.1675.
- 5 Methyltetrahydropteroyltri L glutamate + S-Adenosyl-L-homocysteine + proton <=> S-Adenosyl-L-methionine + Tetrahydropteroyltri L glutamate in the cytosol. Methyltransferase, encoded by g.24323.CDS.3478.
- S-Adenosyl-L-homocysteine + Water <=> Adenine + S-Ribosyl-L-homocysteine in the cytosol. S-adenosylhomocysteine nucleosidase reversible (EC 3.2.2.9), encoded by g.24323.CDS.2668 and g.24323.CDS.2668.
- S-Ribosyl-L-homocysteine => 4,5-dihydroxy-2,3-pentanedione + L-homocysteine in the cytosol. S-ribosylhomocysteine cleavage enzyme (EC 4.4.1.21), encoded by g.24323.CDS.3993.
- L-homocysteine + S-Methyl-L-methionine => proton + 2 L-methionine in the cytosol. Homocysteine Methyltransferase (EC 2.1.1.10), encoded by g.24323.CDS.1894.
- ATP + Water + L-methionine => S-Adenosyl-L-methionine + hydrogenphosphate + Diphosphate in the cytosol. Methionine Adenosyltransferase (EC 2.5.1.6), encoded by g.24323.CDS.1800 or g.24323.CDS.3099.
- Water + L-methionine => 2-Oxobutanoate + Methanethiol + Ammonium in the cytosol. methionine g lyase (EC 4.4.1.11), encoded by g.24323.CDS.1749.
- Water + O-Succinyl-L-homoserine <=> 2-Oxobutanoate + proton + Ammonium + Succinate in the cytosol. O-succinylhomoserine lyase (elimination), reversible (EC 2.5.1.48, 4.2.99.9, 4.3.1), encoded by g.24323.CDS.2094.
- 5-Methyltetrahydrofolate + L-homocysteine => proton + L-methionine + 5,6,7,8-Tetrahydrofolate in the cytosol. Methionine Synthase (EC 2.1.1.13), encoded by 1115512.3.peg.3899.
- 5 Methyltetrahydropteroyltri L glutamate + L-homocysteine => L-methionine + Tetrahydropteroyltri L glutamate in the cytosol. 5 methyltetrahydropteroyltriglutamate homocysteine S methyltransferase, encoded by 1115512.3.peg.2086 or 1115512.3.peg.3620.
- Hydrogen sulfide + O-Succinyl-L-homoserine => proton + L-homocysteine + Succinate in the cytosol. O-succinylhomoserine lyase (H2S), irreversible (EC 2.5.1.-, 2.5.1.48), encoded by 1115512.3.peg.2790.
- 3-Mercaptolactate + Nicotinamide adenine dinucleotide <=> proton + 3-mercaptopyruvate + Nicotinamide adenine dinucleotide - reduced in the cytosol. 3-Mercaptolactate:NAD+ Oxidoreductase, encoded by g.24323.CDS.1544.
- hydrogen cyanide + 3-mercaptopyruvate => proton + pyruvate + thiocyanate in the cytosol. 3-Mercaptopyruvate Sulfurtransferase (EC 2.8.1.2), encoded by g.24323.CDS.3306.
- Phosphoadenosine phosphosulfate + Reduced thioredoxin => 2 proton + adenosine 3,5-bismonophosphate(4-) + Sulfite + Oxidized thioredoxin in the cytosol. RE3009C, encoded by g.24323.CDS.1464 and unknown gene.
- O-Acetyl-L-serine + Reduced thioredoxin + thiosulfate(2-) <=> acetate + L-cysteine + proton + Sulfite + Oxidized thioredoxin in the cytosol. cysteine synthase (Thiosulfate), encoded by 1115512.3.peg.815 or 1115512.3.peg.822 or 1115512.3.peg.943.
- L-cysteine + Water => Hydrogen sulfide + Ammonium + pyruvate in the cytosol. Cysteine Desulfhydrase (EC 4.4.1.1, 4.4.1.28, 4.4.1.8), encoded by g.24323.CDS.2884 or g.24323.CDS.3364.
- O-Acetyl-L-serine + Hydrogen sulfide => acetate + L-cysteine + proton in the cytosol. cysteine synthase (EC 2.5.1.47, 2.5.1.65), encoded by 1115512.3.peg.815 or 1115512.3.peg.822 or 1115512.3.peg.943.
- O-Acetyl-L-homoserine + L-cysteine => acetate + L-cystathionine + proton in the cytosol. O-Acetyl-L-homoserine succinate-lyase (adding cysteine) (EC 2.5.1.48), encoded by 1115512.3.peg.2790.
- 3 Water + Hydrogen sulfide + 3 Nicotinamide adenine dinucleotide phosphate <=> 5 proton + 3 Nicotinamide adenine dinucleotide phosphate - reduced + Sulfite in the cytosol. sulfite reductase (NADPH2) (EC 1.8.1.2), encoded by g.24323.CDS.1598 and g.24323.CDS.1292.
- Acetyl-CoA + L-serine => O-Acetyl-L-serine + Coenzyme A in the cytosol. Serine acetyltransferase (EC 2.3.1.30), encoded by 1115512.3.peg.169 or 1115512.3.peg.2756.
- L-serine => Ammonium + pyruvate in the cytosol. L-Serine Ammonia-Lyase Ec:4.3.1.17, encoded by g.24323.CDS.221 or g.24323.CDS.1488.

Genes: g.24323.CDS.3478, g.24323.CDS.1989, g.24323.CDS.2668, g.24323.CDS.2884, g.24323.CDS.3364, 1115512.3.peg.815, 1115512.3.peg.822, 1115512.3.peg.943, 1115512.3.peg.2190, 1115512.3.peg.3779, 1115512.3.peg.1675, g.24323.CDS.1894, 1115512.3.peg.4181, g.24323.CDS.1544, g.24323.CDS.3306, g.24323.CDS.1800, g.24323.CDS.3099, 1115512.3.peg.2790, g.24323.CDS.1749, 1115512.3.peg.3899, 1115512.3.peg.2086, 1115512.3.peg.3620, g.24323.CDS.1464, g.24323.CDS.3993, 1115512.3.peg.169, 1115512.3.peg.2756, g.24323.CDS.2094, g.24323.CDS.1598, g.24323.CDS.1292, g.24323.CDS.221, g.24323.CDS.1488

Subsystem: Methionine and cysteine metabolism